glycerol degradation to butanol in Klebsiella variicola
Subsystem of Klebsiella_variicola_Metacyc (JunGeng/Microbiota-D3), a genome-scale metabolic model of Klebsiella variicola. It holds 6 reactions and 8 genes.

- D-glyceraldehyde 3-phosphate + NAD+ + phosphate <-> 3-phospho-D-glyceroyl-phosphate + NADH + H+ in the system. glyceraldehyde-3-phosphate dehydrogenase;NAD-dependent glyceraldehyde-3-phosphate dehydrogenase;NAD+-dependent glyceraldehyde-3-phosphate dehydrogenase;glyceraldehyde 3-phosphate dehydrogenase (EC 1.2.1.12), encoded by WP_008807628.1 or WP_040968465.1.
- ATP + 3-phospho-D-glycerate <-> ADP + 3-phospho-D-glyceroyl-phosphate in the system. phosphoglycerate kinase;3-phosphoglycerate kinase (EC 2.7.2.3), encoded by WP_008806453.1.
- 2-phospho-D-glycerate <-> 3-phospho-D-glycerate in the system. 2,3-bisphosphoglycerate-independent phosphoglycerate mutase;2,3-bisphosphoglycerate-dependent phosphoglycerate mutase;cofactor-independent phosphoglycerate mutase (EC 5.4.2.12), encoded by WP_008806854.1.
- 2-phospho-D-glycerate <-> phosphoenolpyruvate + H2O in the system. enolase;phosphoglycerate enolase;phosphopyruvate hydratase (EC 4.2.1.11), encoded by WP_008806243.1.
- ADP + phosphoenolpyruvate + H+ -> ATP + pyruvate in the system. pyruvate kinase (EC 2.7.1.40), encoded by WP_002911440.1 or WP_012541397.1.
- D-glyceraldehyde 3-phosphate <-> glycerone phosphate in the system. triose phosphate isomerase;D-glyceraldehyde-3-phosphate aldose-ketose-isomerase;triosephosphate isomerase;triose-phosphate isomerase (EC 5.3.1.1), encoded by WP_002922909.1.

Genes: WP_008807628.1, WP_040968465.1, WP_008806854.1, WP_008806243.1, WP_002922909.1, WP_008806453.1, WP_002911440.1, WP_012541397.1